One subsystem of KBase model GCF_000827005.1, a genome-scale metabolic model of Streptomyces albus: 5 reactions and 6 genes.
The model file names no subsystems; reactions are grouped by the subsystem or pathway that their identifiers have in BiGG, VMH, KEGG or MetaCyc, so a group may be only a fragment of its pathway.

1. D-xylose aldose-ketose-isomerase, EC 5.3.1.5
   Xylose <-> D-Lyxulose  (cytosol)
   Genes: SLNWT_RS01050
   KEGG R01432

2. ATP:D-xylulose 5-phosphotransferase, EC 2.7.1.17
   ATP + D-Lyxulose <-> ADP + H+ + D-Xylulose5-phosphate  (cytosol)
   Genes: SLNWT_RS04755
   KEGG R01639

3. UTP:alpha-D-glucose-1-phosphate uridylyltransferase, EC 2.7.7.9
   UTP + Glucose-1-phosphate <-> PPi + UDP-glucose  (cytosol)
   Genes: SLNWT_RS20180
   KEGG R00289

4. 2,5-dioxopentanoate:NADP+ 5-oxidoreductase, EC 1.2.1.26, 1.2.1.3
   H2O + NADP + 2,5-Dioxopentanoate -> NADPH + 2-Oxoglutarate + 2 H+  (cytosol)
   Genes: SLNWT_RS17975 and SLNWT_RS23800
   KEGG R00264

5. L-Arabitol:NADP+ 1-oxidoreductase, EC 1.1.1.21
   NADP + L-Lyxitol <-> NADPH + H+ + L-Arabinose  (cytosol)
   Genes: SLNWT_RS01970
   KEGG R01759

Subsystem: Pentose and glucuronate interconversions